240612_draft_model (AzizBenA/iABA974_SoF1_GEM): Cysteine Metabolism
Organism: an organism or community that the file does not name
17 reactions and 30 genes.
The model file names no subsystems; reactions are grouped by the subsystem or pathway that their identifiers have in BiGG, VMH, KEGG or MetaCyc, so a group may be only a fragment of its pathway.

reaction | equation | compartment | EC | gene rule | PMID
3SALATAi: 3-sulfino-alanine transaminase (irreversible) | 3-Sulfino-L-alanine + 2-Oxoglutarate + H+ <=> 3-Sulfinopyruvate + L-Glutamate | cytosol | 2.6.1.1 | AAFOLC_04000 | -
AMPTASECG: Alanyl aminopeptidase (cys-gly) | Cys Gly + H2O => L-Cysteine + Glycine | cytosol | 3.4.11.1, 3.4.11.2, 3.4.11.23, 3.4.13.-, 3.4.13.18 | AAFOLC_00045 or AAFOLC_04550 or AAFOLC_06230 or AAFOLC_18495 or AAFOLC_20325 | -
CYSDS: Cysteine Desulfhydrase | L-Cysteine + H2O => Hydrogen sulfide + Ammonium + Pyruvate | cytosol | 4.4.1.1, 4.4.1.28, 4.4.1.8 | AAFOLC_10540 or AAFOLC_12980 | -
CYSS: Cysteine synthase | O-Acetyl-L-serine + Hydrogen sulfide => Acetate + L-Cysteine + H+ | cytosol | 2.5.1.47, 2.5.1.65 | AAFOLC_13125 or AAFOLC_15335 or AAFOLC_19155 or AAFOLC_21315 | -
CYSDSF: Cysteine desulfurase | L-Cysteine <=> L-Alanine + Sulfur | cytosol | - | AAFOLC_04550 | -
CYSTA: Cysteine transaminase | 2-Oxoglutarate + L-Cysteine => L-Glutamate + Mercaptopyruvate | cytosol | 2.6.1.1, 2.6.1.3 | AAFOLC_04000 or AAFOLC_05700 or AAFOLC_09940 | -
MCPST: 3-mercaptopyruvate sulfurtransferase | Hydrogen cyanide + Mercaptopyruvate => H+ + Pyruvate + Thiocyanate | cytosol | 2.8.1.2 | AAFOLC_13120 | -
ASPA2 | 3-Sulfino-L-alanine + 2-Oxoglutarate + H+ => 3-Sulfinopyruvate + L-Glutamate | cytosol | - | AAFOLC_09940 | -
CYSDDS: D-cysteine desulfhydrase | D-Cysteine + H2O => Hydrogen sulfide + Ammonium + Pyruvate | cytosol | 4.4.1.15 | AAFOLC_10540 | -
SADT2: Sulfate adenyltransferase | ATP + GTP + H2O + Sulfate => Adenosine 5'-phosphosulfate + GDP + Phosphate + Diphosphate | cytosol | 2.7.7.4 | AAFOLC_15410 | -
ADSK: Adenylyl-sulfate kinase | Adenosine 5'-phosphosulfate + ATP => ADP + H+ + 3'-Phosphoadenylyl sulfate | cytosol | 2.7.1.25 | AAFOLC_15410 and AAFOLC_15415 | -
PAPSR: Phosphoadenylyl-sulfate reductase (thioredoxin) | 3'-Phosphoadenylyl sulfate + Reduced thioredoxin => 2 H+ + Adenosine 3',5'-bisphosphate + Sulfite + Oxidized thioredoxin | cytosol | 1.8.4.8 | AAFOLC_06860 or AAFOLC_11570 or AAFOLC_18240 or (AAFOLC_05110 and AAFOLC_11570) or (AAFOLC_06860 and AAFOLC_11570) or (AAFOLC_11570 and AAFOLC_18240) | -
BPNT: 3',5'-bisphosphate nucleotidase | H2O + Adenosine 3',5'-bisphosphate => AMP + Phosphate | cytosol | 3.1.3.7, 3.1.3.97 | AAFOLC_10915 or AAFOLC_15300 | -
SULR: Sulfite reductase (NADPH2) | 5 H+ + 3 NADPH + Sulfite => 3 H2O + Hydrogen sulfide + 3 NADP+ | cytosol | 1.8.1.2 | AAFOLC_11580 or AAFOLC_19580 or (AAFOLC_01960 and AAFOLC_11580) | -
PAPSR2: Phosphoadenylyl-sulfate reductase (glutaredoxin) | Glutaredoxin (reduced) + 3'-Phosphoadenylyl sulfate => Glutaredoxin (oxidized) + 2 H+ + Adenosine 3',5'-bisphosphate + Sulfite | cytosol | 1.8.4.8 | AAFOLC_11570 or AAFOLC_14475 or (AAFOLC_06580 and AAFOLC_11570) | -
SERAT: Serine O-acetyltransferase | Acetyl-CoA + L-Serine <=> O-Acetyl-L-serine + CoA | cytosol | 2.3.1.30 | AAFOLC_06690 or AAFOLC_10840 | -
AHSERL4: Cysteine synthase  Thiosulfate | O-Acetyl-L-serine + Reduced thioredoxin + Thiosulfate => Acetate + L-Cysteine + H+ + Sulfite + Oxidized thioredoxin | cytosol | 2.5.1.47, 2.5.1.49, 4.2.99.8 | - | -

Genes: AAFOLC_04000, AAFOLC_15410, AAFOLC_15415, AAFOLC_00045, AAFOLC_04550, AAFOLC_06230, AAFOLC_18495, AAFOLC_20325, AAFOLC_09940, AAFOLC_10915, AAFOLC_15300, AAFOLC_10540, AAFOLC_12980, AAFOLC_13125, AAFOLC_15335, AAFOLC_19155, AAFOLC_21315, AAFOLC_05700, AAFOLC_13120, AAFOLC_06860, AAFOLC_11570, AAFOLC_18240, AAFOLC_05110, AAFOLC_14475, AAFOLC_06580, AAFOLC_06690, AAFOLC_10840, AAFOLC_11580, AAFOLC_19580, AAFOLC_01960